One subsystem of 46867.0 (lanl/friendlyNets), a genome-scale metabolic model of Clostridium chauvoei: 6 reactions and 4 genes.
The model file names no subsystems; reactions are grouped by the subsystem or pathway that their identifiers have in BiGG, VMH, KEGG or MetaCyc, so a group may be only a fragment of its pathway.

1. UDP-N-acetylmuramoyl-L-alanyl-D-glutamyl-L-lysine:alanyl-D-alanine, EC 6.3.2.10
   Ala-Ala + UDP-N-acetylmuramoyl-L-alanyl-gamma-D-glutamyl-L-lysine + ATP → ADP + Phosphate + H+ + UDPMurAc(oyl-L-Ala-D-gamma-Glu-L-Lys-D-Ala-D-Ala)  (cytosol)
   Genes: BTM20_RS08220

2. UDPMurAc(oyl-L-Ala-D-gamma-Glu-L-Lys-D-Ala-D-Ala):undecaprenyl-phosphate phospho-N-acetylmuramoyl-pentapeptide-transferase, EC 2.7.8.13
   Undecaprenylphosphate + UDPMurAc(oyl-L-Ala-D-gamma-Glu-L-Lys-D-Ala-D-Ala) ⇌ MurAc(oyl-L-Ala-D-gamma-Glu-L-Lys-D-Ala-D-Ala)-diphospho- undecaprenol + UMP  (cytosol)
   Genes: mraY

3. UDP-N-acetylmuramoyl-L-alanyl-gamma-D-glutamyl-meso-2,6-diaminopimeloyl-D-alanyl-D-alanine:undecaprenyl-phosphate phospho-N-acetylmuramoyl-pentapeptide-transferase, EC 2.7.8.13
   UDP-N-acetylmuramoyl-L-alanyl-D-glutamyl-6-carboxy-L-lysyl-D-alanyl- D-alanine + Undecaprenylphosphate ⇌ UMP + Undecaprenyl-diphospho-N-acetylmuramoyl-L-alanyl-D-glutamyl-meso-2-6-diaminopimeloyl-D-alanyl-D-alanine  (cytosol)
   Genes: mraY

4. UDP-N-acetyl-D-glucosamine:undecaprenyl-diphospho-N-acetylmuramoyl-L-alanyl-gamma-D-glutamyl-meso-2,6-diaminopimeloyl-D-alanyl-D-alanine 4-beta-N-acetylglucosaminlytransferase, EC 2.4.1.227
   UDP-N-acetylglucosamine + Undecaprenyl-diphospho-N-acetylmuramoyl-L-alanyl-D-glutamyl-meso-2-6-diaminopimeloyl-D-alanyl-D-alanine ⇌ UDP + Undecaprenyl-diphospho-N-acetylmuramoyl--N-acetylglucosamine-L-ala-D-glu-meso-2-6-diaminopimeloyl-D-ala-D-ala  (cytosol)
   Genes: BTM20_RS04845

5. UDP-N-acetyl-D-glucosamine:N-acetyl-alpha-D-muramyl(oyl-L-Ala-gamma-D-Glu-L-Lys-D-Ala-D-Ala)-diphosphoundecaprenol 4-beta-N-acetylglucosaminlytransferase, EC 2.4.1.227
   UDP-N-acetylglucosamine + MurAc(oyl-L-Ala-D-gamma-Glu-L-Lys-D-Ala-D-Ala)-diphospho- undecaprenol ⇌ Undecaprenyl-diphospho-N-acetylmuramoyl-(N-acetylglucosamine)-L-alanyl-gamma-D-glutamyl-L-lysyl-D-alanyl-D-alanine + UDP  (cytosol)
   Genes: BTM20_RS04845

6. Undecaprenyl-diphosphate phosphohydrolase, EC 3.6.1.27
   H2O + Bactoprenyl diphosphate → Phosphate + 2 H+ + Undecaprenylphosphate  (cytosol)
   Genes: BTM20_RS09115

Genes: BTM20_RS04845, mraY, BTM20_RS08220, BTM20_RS09115

Subsystem: Peptidoglycan biosynthesis